iPB890 (Fxe/biomodels): Lysine biosynthesis
Organism: an organism or community that the file does not name
11 reactions and 15 genes.

- Butanoyl-CoA + Acetyl-CoA ⇌ 3-Oxohexanoyl-CoA + CoA in the cytoplasm. Acetyl-CoA:acetyl-CoA C-acetyltransferase (EC 2.6.1.17), encoded by PST0684 or PST1916 or PST2502 or PST1727 or PST3220.
- 5-Methylthio-D-ribose 1-phosphate ⇌ 5-Methylthio-5-deoxy-D-ribulose 1-phosphate in the cytoplasm. 5-Methylthio-5-deoxy-D-ribose-1-phosphate ketol-isomerase (EC 5.1.1.7), encoded by PST2345.
- H2O + 2 H+ + N-Carbamoylputrescine → Putrescine + CO2 + NH4+ in the cytoplasm. N-carbamoylputrescine amidohydrolase (EC 2.3.1.117), encoded by PST0061.
- ATP + D-Fructose → ADP + H+ + D-Fructose 6-phosphate in the cytoplasm. ATP:D-fructose 6-phosphotransferase (EC 4.3.3.7), encoded by PST2188.
- Reduced thioredoxin + GTP → H2O + dGTP + Oxidized thioredoxin in the cytoplasm. 2'-Deoxyguanosine 5'-triphosphate:oxydized-thioredoxin 2'-oxidoreductase (EC 4.1.1.20), encoded by PST3509.
- Propanoyl phosphate + CoA → Propanoyl-CoA + Orthophosphate in the cytoplasm. propanoyl-CoA:phosphate propanoyltransferase (EC 6.3.2.13), encoded by PST1126.
- Malonyl-[acyl-carrier-protein] + Octanoyl-[acyl-carrier-protein] + H+ → 3-oxodecanoyl-ACP + CO2 + acyl carrier protein in the cytoplasm. Octanoyl-[acyl-carrier-protein]:malonyl-[acyl-carrier-protein]   C-acyltransferase (decarboxylating) (EC 3.5.1.18), encoded by PST1892 or PST2620.
- UDP-N-acetylmuramoyl-L-alanyl-D-gamma-glutamyl-meso-2,6-diaminopimelate + ATP + D-Alanyl-D-alanine → UDP-N-acetylmuramoyl-L-alanyl-D-glutamyl-6-carboxy-L-lysyl-D-alanyl-D-alanine + ADP + Orthophosphate + H+ in the cytoplasm. UDP-N-acetylmuramoyl-L-alanyl-D-glutamyl-meso-2,6-diaminoheptanedioate:D-alanyl-D-alanine ligase(ADP-forming) (EC 6.3.2.10), encoded by PST1078.
- 2,3-Dihydrodipicolinate + NADPH + H+ → 2,3,4,5-Tetrahydrodipicolinate + NADP+ in the cytoplasm. 2,3,4,5-Tetrahydrodipicolinate:NADP+ oxidoreductase (R) (EC 1.17.1.8), encoded by PST3325.
- H2O + Acetyl-CoA + 2-Oxoglutarate ⇌ CoA + (R)-2-Hydroxybutane-1,2,4-tricarboxylate in the cytoplasm. acetyl-CoA:2-oxoglutarate C-acetyltransferase (thioester-hydrolysing, carboxymethyl forming) (EC 2.3.3.14), encoded by PST1352.
- 2,3-Dihydrodipicolinate + H+ + NADH → 2,3,4,5-Tetrahydrodipicolinate + NAD+ in the cytoplasm. 2,3,4,5-Tetrahydrodipicolinate:NAD+ oxidoreductase (R) (EC 1.17.1.8), encoded by PST3325.